Pathway: Biosynthesis of amino acids - Acidithiobacillus ferrianus
KEGG pathway afh01230
Organism: Acidithiobacillus ferrianus (Prokaryotes > Bacteria > other Pseudomonadota > Acidithiobacillus)
The steps and any description are KEGG's general ones. This genome's genes are matched to them by orthology.
Only part of this genome's gene assignments is listed here.
Class: Pathway map

This map presents a modular architecture of the biosynthesis pathways of twenty amino acids, which may be viewed as consisting of the core part and its extensions. The core part is the KEGG module for conversion of three-carbon compounds from glyceraldehyde-3P to pyruvate, together with the pathways around serine and glycine. This KEGG module is the most conserved one in the KEGG MODULE database and is found in almost all the completely sequenced genomes. The extensions are the pathways containing the reaction modules RM001, RM033, RM032, and RM002 for biosynthesis of branched-chain amino acids (left) and basic amino acids (bottom), and the pathways for biosynthesis of histidine and aromatic amino acids (top right). It is interesting to note that the so-called essential amino acids that cannot be synthesized in human and other organisms generally appear in these extensions. Furthermore, the bottom extension of basic amino acids appears to be most divergent containing multiple pathways for lysine biosynthesis and multiple gene sets for arginine biosynthesis.

Valine/isoleucine biosynthesis, pyruvate => valine / 2-oxobutanoate => isoleucine (module M00019, complete in this genome):
1) Pyruvate => (S)-2-Acetolactate. (S)-2-Acetolactate + CO2 <=> 2 Pyruvate (R00226, EC 2.2.1.6). Catalysed by acetolactate synthase I/II/III large subunit: ilvB (GL267_005355); acetolactate synthase I/III small subunit: GL267_012050.
2) (S)-2-Acetolactate <=> 3-Hydroxy-3-methyl-2-oxobutanoic acid (R05071, EC 1.1.1.86). Catalysed by ketol-acid reductoisomerase: ilvC (GL267_005365).
3) 3-Hydroxy-3-methyl-2-oxobutanoic acid => (R)-2,3-Dihydroxy-3-methylbutanoate. (R)-2,3-Dihydroxy-3-methylbutanoate + NADP+ <=> 3-Hydroxy-3-methyl-2-oxobutanoic acid + NADPH + H+ (R04440, EC 1.1.1.86). Catalysed by ketol-acid reductoisomerase: ilvC.
  Alternative to steps 2-3: (S)-2-Acetolactate => (R)-2,3-Dihydroxy-3-methylbutanoate. (R)-2,3-Dihydroxy-3-methylbutanoate + NADP+ <=> (S)-2-Acetolactate + NADPH + H+ (R04439, EC 1.1.1.86). Catalysed by ketol-acid reductoisomerase: ilvC.
4) (R)-2,3-Dihydroxy-3-methylbutanoate => 3-Methyl-2-oxobutanoic acid. (R)-2,3-Dihydroxy-3-methylbutanoate <=> 3-Methyl-2-oxobutanoic acid + H2O (R04441, EC 4.2.1.9). Catalysed by dihydroxy-acid dehydratase: ilvD (GL267_009260).
5) 3-Methyl-2-oxobutanoic acid <=> L-Valine. Reaction R01214.
6) New starting compound: 2-Oxobutanoate => (S)-2-Aceto-2-hydroxybutanoate. Pyruvate + 2-Oxobutanoate <=> (S)-2-Aceto-2-hydroxybutanoate + CO2 (R08648, EC 2.2.1.6). Catalysed by acetolactate synthase I/II/III large subunit: ilvB; acetolactate synthase I/III small subunit: GL267_012050.
7) (S)-2-Aceto-2-hydroxybutanoate <=> (R)-3-Hydroxy-3-methyl-2-oxopentanoate (R05069, EC 1.1.1.86). Catalysed by ketol-acid reductoisomerase: ilvC.
8) (R)-3-Hydroxy-3-methyl-2-oxopentanoate => (R)-2,3-Dihydroxy-3-methylpentanoate. (R)-2,3-Dihydroxy-3-methylpentanoate + NADP+ <=> (R)-3-Hydroxy-3-methyl-2-oxopentanoate + NADPH + H+ (R05068, EC 1.1.1.86). Catalysed by ketol-acid reductoisomerase: ilvC.
9) (R)-2,3-Dihydroxy-3-methylpentanoate => (S)-3-Methyl-2-oxopentanoic acid. (R)-2,3-Dihydroxy-3-methylpentanoate <=> (S)-3-Methyl-2-oxopentanoic acid + H2O (R05070, EC 4.2.1.9). Catalysed by dihydroxy-acid dehydratase: ilvD.
10) (S)-3-Methyl-2-oxopentanoic acid <=> L-Isoleucine. Reaction R02199.

Lysine biosynthesis, succinyl-DAP pathway, aspartate => lysine (module M00016, complete in this genome):
1) L-Aspartate => 4-Phospho-L-aspartate. ATP + L-Aspartate <=> ADP + 4-Phospho-L-aspartate (R00480, EC 2.7.2.4). Catalysed by aspartate kinase: GL267_002100.
2) 4-Phospho-L-aspartate => L-Aspartate 4-semialdehyde. Reaction R02291.
3) L-Aspartate 4-semialdehyde => (2S,4S)-4-Hydroxy-2,3,4,5-tetrahydrodipicolinate. L-Aspartate 4-semialdehyde + Pyruvate <=> (2S,4S)-4-Hydroxy-2,3,4,5-tetrahydrodipicolinate + H2O (R10147, EC 4.3.3.7). Catalysed by 4-hydroxy-tetrahydrodipicolinate synthase: dapA (GL267_002855).
4) (2S,4S)-4-Hydroxy-2,3,4,5-tetrahydrodipicolinate => 2,3,4,5-Tetrahydrodipicolinate. 2,3,4,5-Tetrahydrodipicolinate + NAD+ + H2O <=> (2S,4S)-4-Hydroxy-2,3,4,5-tetrahydrodipicolinate + NADH + H+ (R04198, EC 1.17.1.8). Catalysed by 4-hydroxy-tetrahydrodipicolinate reductase: dapB (GL267_012640). Alternatively: 2,3,4,5-Tetrahydrodipicolinate + NADP+ + H2O <=> (2S,4S)-4-Hydroxy-2,3,4,5-tetrahydrodipicolinate + NADPH + H+ (R04199, EC 1.17.1.8). Catalysed by 4-hydroxy-tetrahydrodipicolinate reductase: dapB.
5) 2,3,4,5-Tetrahydrodipicolinate => N-Succinyl-2-L-amino-6-oxoheptanedioate. Reaction R04365.
6) N-Succinyl-2-L-amino-6-oxoheptanedioate => N-Succinyl-LL-2,6-diaminoheptanedioate. N-Succinyl-LL-2,6-diaminoheptanedioate + 2-Oxoglutarate <=> N-Succinyl-2-L-amino-6-oxoheptanedioate + L-Glutamate (R04475, EC 2.6.1.17). Catalysed by N-succinyldiaminopimelate aminotransferase: dapC (GL267_012150).
7) N-Succinyl-LL-2,6-diaminoheptanedioate => LL-2,6-Diaminoheptanedioate. N-Succinyl-LL-2,6-diaminoheptanedioate + H2O <=> Succinate + LL-2,6-Diaminoheptanedioate (R02734, EC 3.5.1.18). Catalysed by succinyl-diaminopimelate desuccinylase: dapE (GL267_012160).
8) LL-2,6-Diaminoheptanedioate <=> meso-2,6-Diaminoheptanedioate (R02735, EC 5.1.1.7). Catalysed by diaminopimelate epimerase: dapF (GL267_001575).
9) meso-2,6-Diaminoheptanedioate => L-Lysine. meso-2,6-Diaminoheptanedioate <=> L-Lysine + CO2 (R00451, EC 4.1.1.20). Catalysed by diaminopimelate decarboxylase: lysA (GL267_015035).

Histidine biosynthesis, PRPP => histidine (module M00026, complete in this genome):
1) 5-Phospho-alpha-D-ribose 1-diphosphate => 1-(5-Phospho-D-ribosyl)-ATP. 1-(5-Phospho-D-ribosyl)-ATP + Diphosphate <=> ATP + 5-Phospho-alpha-D-ribose 1-diphosphate (R01071, EC 2.4.2.17). Catalysed by ATP phosphoribosyltransferase: hisG (GL267_000915).
2) 1-(5-Phospho-D-ribosyl)-ATP => Phosphoribosyl-AMP. 1-(5-Phospho-D-ribosyl)-ATP + H2O <=> Phosphoribosyl-AMP + Diphosphate (R04035, EC 3.6.1.31). Catalysed by phosphoribosyl-AMP cyclohydrolase / phosphoribosyl-ATP pyrophosphohydrolase: hisIE (GL267_000880).
3) Phosphoribosyl-AMP => 5-(5-Phospho-D-ribosylaminoformimino)-1-(5-phosphoribosyl)-imidazole-4-carboxamide. Phosphoribosyl-AMP + H2O <=> 5-(5-Phospho-D-ribosylaminoformimino)-1-(5-phosphoribosyl)-imidazole-4-carboxamide (R04037, EC 3.5.4.19). Catalysed by phosphoribosyl-AMP cyclohydrolase / phosphoribosyl-ATP pyrophosphohydrolase: hisIE.
4) 5-(5-Phospho-D-ribosylaminoformimino)-1-(5-phosphoribosyl)-imidazole-4-carboxamide <=> N-(5'-Phospho-D-1'-ribulosylformimino)-5-amino-1-(5''-phospho-D-ribosyl)-4-imidazolecarboxamide (R04640, EC 5.3.1.16). Catalysed by phosphoribosylformimino-5-aminoimidazole carboxamide ribotide isomerase: hisA (GL267_000890).
5) N-(5'-Phospho-D-1'-ribulosylformimino)-5-amino-1-(5''-phospho-D-ribosyl)-4-imidazolecarboxamide => D-erythro-1-(Imidazol-4-yl)glycerol 3-phosphate. N-(5'-Phospho-D-1'-ribulosylformimino)-5-amino-1-(5''-phospho-D-ribosyl)-4-imidazolecarboxamide + L-Glutamine <=> D-erythro-1-(Imidazol-4-yl)glycerol 3-phosphate + 1-(5'-Phosphoribosyl)-5-amino-4-imidazolecarboxamide + L-Glutamate (R04558, EC 4.3.2.10). Catalysed by imidazole glycerol-phosphate synthase subunit HisF: hisF (GL267_000885); imidazole glycerol-phosphate synthase subunit HisH: hisH (GL267_000895).
6) D-erythro-1-(Imidazol-4-yl)glycerol 3-phosphate => 3-(Imidazol-4-yl)-2-oxopropyl phosphate. Reaction R03457.
7) 3-(Imidazol-4-yl)-2-oxopropyl phosphate => L-Histidinol phosphate. L-Histidinol phosphate + 2-Oxoglutarate <=> 3-(Imidazol-4-yl)-2-oxopropyl phosphate + L-Glutamate (R03243, EC 2.6.1.9). Catalysed by histidinol-phosphate aminotransferase: hisC (GL267_000435), hisC (GL267_000905), hisC (GL267_011765).
8) L-Histidinol phosphate => L-Histidinol. Reaction R03013.
9) L-Histidinol => L-Histidinal. L-Histidinol + NAD+ <=> L-Histidinal + NADH + H+ (R03012, EC 1.1.1.23). Catalysed by histidinol dehydrogenase: hisD (GL267_000910).
10) L-Histidinal => L-Histidine. L-Histidinal + H2O + NAD+ <=> L-Histidine + NADH + H+ (R01163, EC 1.1.1.23). Catalysed by histidinol dehydrogenase: hisD.

Shikimate pathway, phosphoenolpyruvate + erythrose-4P => chorismate (module M00022, complete in this genome):
1) Phosphoenolpyruvate + D-Erythrose 4-phosphate => 2-Dehydro-3-deoxy-D-arabino-heptonate 7-phosphate. Reaction R01826.
2) 2-Dehydro-3-deoxy-D-arabino-heptonate 7-phosphate => 3-Dehydroquinate. 2-Dehydro-3-deoxy-D-arabino-heptonate 7-phosphate <=> 3-Dehydroquinate + Orthophosphate (R03083, EC 4.2.3.4). Catalysed by 3-dehydroquinate synthase: aroB (GL267_005300).
3) 3-Dehydroquinate => 3-Dehydroshikimate. 3-Dehydroquinate <=> 3-Dehydroshikimate + H2O (R03084, EC 4.2.1.10). Catalysed by 3-dehydroquinate dehydratase II: aroQ (GL267_013475).
4) 3-Dehydroshikimate => Shikimate. Shikimate + NADP+ <=> 3-Dehydroshikimate + NADPH + H+ (R02413, EC 1.1.1.25). Catalysed by shikimate dehydrogenase: aroE (GL267_013980).
5) Shikimate => Shikimate 3-phosphate. Reaction R02412.
6) Shikimate 3-phosphate => 5-O-(1-Carboxyvinyl)-3-phosphoshikimate. Phosphoenolpyruvate + Shikimate 3-phosphate <=> Orthophosphate + 5-O-(1-Carboxyvinyl)-3-phosphoshikimate (R03460, EC 2.5.1.19). Catalysed by 3-phosphoshikimate 1-carboxyvinyltransferase: aroA (GL267_011750).
7) 5-O-(1-Carboxyvinyl)-3-phosphoshikimate => Chorismate. 5-O-(1-Carboxyvinyl)-3-phosphoshikimate <=> Chorismate + Orthophosphate (R01714, EC 4.2.3.5). Catalysed by chorismate synthase: aroC (GL267_006860).

Tryptophan biosynthesis, chorismate => tryptophan (module M00023, complete in this genome):
1) Chorismate => Anthranilate. Chorismate + Ammonia <=> Anthranilate + Pyruvate + H2O (R00985, EC 4.1.3.27). Catalysed by anthranilate synthase component I: trpE (GL267_014835). Alternatively: Chorismate + L-Glutamine <=> Anthranilate + Pyruvate + L-Glutamate (R00986, EC 4.1.3.27). Catalysed by anthranilate synthase component I: trpE.
2) Anthranilate => N-(5-Phospho-D-ribosyl)anthranilate. Reaction R01073.
3) N-(5-Phospho-D-ribosyl)anthranilate <=> 1-(2-Carboxyphenylamino)-1-deoxy-D-ribulose 5-phosphate (R03509, EC 5.3.1.24). Catalysed by phosphoribosylanthranilate isomerase: GL267_008065.
4) 1-(2-Carboxyphenylamino)-1-deoxy-D-ribulose 5-phosphate => Indoleglycerol phosphate. 1-(2-Carboxyphenylamino)-1-deoxy-D-ribulose 5-phosphate <=> Indoleglycerol phosphate + CO2 + H2O (R03508, EC 4.1.1.48). Catalysed by indole-3-glycerol phosphate synthase: trpC (GL267_014820).
5) Indoleglycerol phosphate => L-Tryptophan. L-Serine + Indoleglycerol phosphate <=> L-Tryptophan + D-Glyceraldehyde 3-phosphate + H2O (R02722, EC 4.2.1.20). Catalysed by tryptophan synthase alpha chain: trpA (GL267_008055).

Pentose phosphate pathway, non-oxidative phase, fructose-6P => ribose-5P (module M00007, complete in this genome):
1) D-Fructose 6-phosphate + D-Glyceraldehyde 3-phosphate <=> D-Erythrose 4-phosphate + D-Xylulose 5-phosphate (R01067, EC 2.2.1.1). Catalysed by transketolase: tkt (GL267_014870).
2) D-Erythrose 4-phosphate + D-Fructose 6-phosphate <=> Sedoheptulose 7-phosphate + D-Glyceraldehyde 3-phosphate. Sedoheptulose 7-phosphate + D-Glyceraldehyde 3-phosphate <=> D-Erythrose 4-phosphate + D-Fructose 6-phosphate (R08575, EC 2.2.1.2). Catalysed by transaldolase: tal (GL267_002110).
3) Sedoheptulose 7-phosphate + D-Glyceraldehyde 3-phosphate <=> D-Ribose 5-phosphate + D-Xylulose 5-phosphate (R01641, EC 2.2.1.1). Catalysed by transketolase: tkt.
4) D-Xylulose 5-phosphate <=> D-Ribulose 5-phosphate. D-Ribulose 5-phosphate <=> D-Xylulose 5-phosphate (R01529, EC 5.1.3.1). Catalysed by ribulose-phosphate 3-epimerase: rpe (GL267_014845).
5) D-Ribulose 5-phosphate <=> D-Ribose 5-phosphate. D-Ribose 5-phosphate <=> D-Ribulose 5-phosphate (R01056, EC 5.3.1.6). Catalysed by ribose 5-phosphate isomerase A: rpiA (GL267_010275).

Glycolysis, core module involving three-carbon compounds (module M00002, complete in this genome):
1) Glycerone phosphate <=> D-Glyceraldehyde 3-phosphate. D-Glyceraldehyde 3-phosphate <=> Glycerone phosphate (R01015, EC 5.3.1.1). Catalysed by triosephosphate isomerase (TIM): tpiA (GL267_003345).
2) D-Glyceraldehyde 3-phosphate <=> 3-Phospho-D-glyceroyl phosphate. D-Glyceraldehyde 3-phosphate + Orthophosphate + NAD+ <=> 3-Phospho-D-glyceroyl phosphate + NADH + H+ (R01061, EC 1.2.1.12). Catalysed by glyceraldehyde 3-phosphate dehydrogenase (phosphorylating): gap (GL267_014865).
3) 3-Phospho-D-glyceroyl phosphate <=> 3-Phospho-D-glycerate. Reaction R01512.
4) 3-Phospho-D-glycerate <=> 2-Phospho-D-glycerate. 2-Phospho-D-glycerate <=> 3-Phospho-D-glycerate (R01518, EC 5.4.2.12). Catalysed by 2,3-bisphosphoglycerate-independent phosphoglycerate mutase: gpmI (GL267_010505), gpmI (GL267_012180).
5) 2-Phospho-D-glycerate <=> Phosphoenolpyruvate. 2-Phospho-D-glycerate <=> Phosphoenolpyruvate + H2O (R00658, EC 4.2.1.11). Catalysed by enolase 1/2/3: eno (GL267_008515).
6) Phosphoenolpyruvate => Pyruvate. Reaction R00200.

Ornithine biosynthesis, glutamate => ornithine (module M00028, complete in this genome):
1) L-Glutamate => N-Acetyl-L-glutamate. Acetyl-CoA + L-Glutamate <=> CoA + N-Acetyl-L-glutamate (R00259, EC 2.3.1.1). Catalysed by amino-acid N-acetyltransferase: argA (GL267_009250).
2) N-Acetyl-L-glutamate => N-Acetyl-L-glutamate 5-phosphate. ATP + N-Acetyl-L-glutamate <=> ADP + N-Acetyl-L-glutamate 5-phosphate (R02649, EC 2.7.2.8). Catalysed by acetylglutamate kinase: argB (GL267_013200).
3) N-Acetyl-L-glutamate 5-phosphate => N-Acetyl-L-glutamate 5-semialdehyde. N-Acetyl-L-glutamate 5-semialdehyde + Orthophosphate + NADP+ <=> N-Acetyl-L-glutamate 5-phosphate + NADPH + H+ (R03443, EC 1.2.1.38). Catalysed by N-acetyl-gamma-glutamyl-phosphate reductase: argC (GL267_000710).
4) N-Acetyl-L-glutamate 5-semialdehyde => N-Acetylornithine. Reaction R02283.
5) N-Acetylornithine => L-Ornithine. Reaction R00669 or R02282.

Proline biosynthesis, glutamate => proline (module M00015, complete in this genome):
1) L-Glutamate => L-Glutamyl 5-phosphate. ATP + L-Glutamate <=> ADP + L-Glutamyl 5-phosphate (R00239, EC 2.7.2.11). Catalysed by glutamate 5-kinase: proB (GL267_005620), proB (GL267_008215), proB (GL267_013085).
2) L-Glutamyl 5-phosphate => L-Glutamate 5-semialdehyde. Reaction R03313.
3) L-Glutamate 5-semialdehyde => (S)-1-Pyrroline-5-carboxylate. L-Glutamate 5-semialdehyde <=> (S)-1-Pyrroline-5-carboxylate + H2O (R03314). Non-enzymatic.
4) (S)-1-Pyrroline-5-carboxylate => L-Proline. L-Proline + NADP+ <=> (S)-1-Pyrroline-5-carboxylate + NADPH + H+ (R01251, EC 1.5.1.2). Catalysed by pyrroline-5-carboxylate reductase: proC (GL267_013165).

Isoleucine biosynthesis, pyruvate => 2-oxobutanoate (module M00535, partly present):
1) Pyruvate => (R)-2-Methylmalate. Reaction R07399.
2) (R)-2-Methylmalate => 2-Methylmaleate. (R)-2-Methylmalate <=> 2-Methylmaleate + H2O (R03896, EC 4.2.1.35). Catalysed by 3-isopropylmalate/(R)-2-methylmalate dehydratase large subunit: leuC (GL267_010295); 3-isopropylmalate/(R)-2-methylmalate dehydratase small subunit: leuD (GL267_010290).
3) 2-Methylmaleate => D-erythro-3-Methylmalate. 2-Methylmaleate + H2O <=> D-erythro-3-Methylmalate (R03898, EC 4.2.1.35). Catalysed by 3-isopropylmalate/(R)-2-methylmalate dehydratase large subunit: leuC; 3-isopropylmalate/(R)-2-methylmalate dehydratase small subunit: leuD.
4) D-erythro-3-Methylmalate => 2-Oxobutanoate. 2-Oxobutanoate + CO2 + NADH + H+ <=> D-erythro-3-Methylmalate + NAD+ (R00994, EC 1.1.1.85). Catalysed by 3-isopropylmalate dehydrogenase: leuB (GL267_008085).

Serine biosynthesis, glycerate-3P => serine (module M00020, partly present):
1) 3-Phospho-D-glycerate <=> 3-Phosphonooxypyruvate. Reaction R01513.
2) 3-Phosphonooxypyruvate <=> O-Phospho-L-serine. O-Phospho-L-serine + 2-Oxoglutarate <=> 3-Phosphonooxypyruvate + L-Glutamate (R04173, EC 2.6.1.52). Catalysed by phosphoserine aminotransferase: serC (GL267_011775).
3) O-Phospho-L-serine => L-Serine. O-Phospho-L-serine + H2O <=> L-Serine + Orthophosphate (R00582, EC 3.1.3.3). Catalysed by phosphoserine phosphatase: serB (GL267_001915).

Arginine biosynthesis, ornithine => arginine (module M00844, partly present):
1) Carbamoyl phosphate + L-Ornithine => L-Citrulline. Carbamoyl phosphate + L-Ornithine <=> Orthophosphate + L-Citrulline (R01398, EC 2.1.3.3). Catalysed by ornithine carbamoyltransferase: argF (GL267_002090).
2) L-Citrulline + L-Aspartate => N-(L-Arginino)succinate. Reaction R01954.
3) N-(L-Arginino)succinate => L-Arginine + Fumarate. N-(L-Arginino)succinate <=> Fumarate + L-Arginine (R01086, EC 4.3.2.1). Catalysed by argininosuccinate lyase: argH (GL267_015025).

Further reactions:
  L-Homoserine => O-Succinyl-L-homoserine. Succinyl-CoA + L-Homoserine <=> CoA + O-Succinyl-L-homoserine (R01777, EC 2.3.1.46). Catalysed by homoserine O-acetyltransferase/O-succinyltransferase: GL267_013035.
  L-Homocysteine => L-Methionine. 5-Methyltetrahydropteroyltri-L-glutamate + L-Homocysteine <=> Tetrahydropteroyltri-L-glutamate + L-Methionine (R04405, EC 2.1.1.14). Catalysed by 5-methyltetrahydropteroyltriglutamate--homocysteine methyltransferase: metE (GL267_013055).
  L-Threonine => 2-Oxobutanoate. L-Threonine <=> 2-Oxobutanoate + Ammonia (R00996, EC 4.3.1.19). Catalysed by threonine dehydratase: ilvA (GL267_005170).
  L-Methionine => S-Adenosyl-L-methionine. Orthophosphate + Diphosphate + S-Adenosyl-L-methionine <=> ATP + L-Methionine + H2O (R00177, EC 2.5.1.6). Catalysed by S-adenosylmethionine synthetase: metK (GL267_010480).
  O-Phospho-L-homoserine => L-Threonine. O-Phospho-L-homoserine + H2O <=> L-Threonine + Orthophosphate (R01466, EC 4.2.3.1). Catalysed by threonine synthase: thrC (GL267_003870).
  Chorismate <=> Prephenate (R01715, EC 5.4.99.5). Catalysed by chorismate mutase / prephenate dehydratase: pheA (GL267_011770).
  Prephenate => Phenylpyruvate. Prephenate <=> Phenylpyruvate + H2O + CO2 (R01373, EC 4.2.1.51). Catalysed by chorismate mutase / prephenate dehydratase: pheA.
  Phenylpyruvate => L-Phenylalanine. L-Phenylalanine + 2-Oxoglutarate <=> Phenylpyruvate + L-Glutamate (R00694, EC 2.6.1.9). Catalysed by histidinol-phosphate aminotransferase: hisC.
  3-(4-Hydroxyphenyl)pyruvate => L-Tyrosine. L-Tyrosine + 2-Oxoglutarate <=> 3-(4-Hydroxyphenyl)pyruvate + L-Glutamate (R00734, EC 2.6.1.9). Catalysed by histidinol-phosphate aminotransferase: hisC.
  Isocitrate => 2-Oxoglutarate. Isocitrate + NADP+ <=> 2-Oxoglutarate + CO2 + NADPH + H+ (R00267, EC 1.1.1.42). Catalysed by isocitrate dehydrogenase: icd (GL267_002145).
  L-Arogenate => L-Phenylalanine. L-Arogenate <=> L-Phenylalanine + H2O + CO2 (R00691, EC 4.2.1.51). Catalysed by chorismate mutase / prephenate dehydratase: pheA.
  L-Serine => O-Acetyl-L-serine. L-Serine + Acetyl-CoA <=> O-Acetyl-L-serine + CoA (R00586, EC 2.3.1.30). Catalysed by serine O-acetyltransferase: cysE (GL267_007630), cysE (GL267_009205).
  alpha-Isopropylmalate => (2R,3S)-3-Isopropylmalate. (2R,3S)-3-Isopropylmalate <=> alpha-Isopropylmalate (R10170, EC 4.2.1.33). Catalysed by 3-isopropylmalate/(R)-2-methylmalate dehydratase large subunit: leuC; 3-isopropylmalate/(R)-2-methylmalate dehydratase small subunit: leuD.
  (2R,3S)-3-Isopropylmalate => 4-Methyl-2-oxopentanoate. (2R,3S)-3-Isopropylmalate + NAD+ <=> 4-Methyl-2-oxopentanoate + CO2 + NADH + H+ (R10052, EC 1.1.1.85). Catalysed by 3-isopropylmalate dehydrogenase: leuB.
  L-Glutamine => L-Glutamate. 2 L-Glutamate + NADP+ <=> L-Glutamine + 2-Oxoglutarate + NADPH + H+ (R00114, EC 1.4.1.13). Catalysed by glutamate synthase (NADPH) large chain: gltB (GL267_005285).
  Glycine <=> L-Serine. 5,10-Methylenetetrahydrofolate + Glycine + H2O <=> Tetrahydrofolate + L-Serine (R00945, EC 2.1.2.1). Catalysed by glycine hydroxymethyltransferase: glyA (GL267_013025).
  L-Serine => Pyruvate. L-Serine <=> Pyruvate + Ammonia (R00220, EC 4.3.1.19). Catalysed by threonine dehydratase: ilvA.
  (S)-1-Pyrroline-5-carboxylate => L-Proline. L-Proline + NAD+ <=> (S)-1-Pyrroline-5-carboxylate + NADH + H+ (R01248, EC 1.5.1.2). Catalysed by pyrroline-5-carboxylate reductase: proC.
  O-Acetyl-L-serine => S-Sulfo-L-cysteine. O-Acetyl-L-serine + Thiosulfate <=> S-Sulfo-L-cysteine + Acetate (R03132, EC 2.5.1.144). Catalysed by S-sulfo-L-cysteine synthase (O-acetyl-L-serine-dependent): cysM (GL267_013730).
  L-Histidinol => L-Histidine. L-Histidinol + 2 NAD+ + H2O <=> L-Histidine + 2 NADH + 2 H+ (R01158, EC 1.1.1.23). Catalysed by histidinol dehydrogenase: hisD.

Modules complete in this genome:
  Valine/isoleucine biosynthesis, pyruvate => valine / 2-oxobutanoate => isoleucine (M00019)
  Shikimate pathway, phosphoenolpyruvate + erythrose-4P => chorismate (M00022)
  Tryptophan biosynthesis, chorismate => tryptophan (M00023)
  Histidine biosynthesis, PRPP => histidine (M00026)
  Ornithine biosynthesis, glutamate => ornithine (M00028)
  Citrate cycle, first carbon oxidation, oxaloacetate => 2-oxoglutarate (M00010)
  Glycolysis, core module involving three-carbon compounds (M00002)
  Pentose phosphate pathway, non-oxidative phase, fructose-6P => ribose-5P (M00007)
  Proline biosynthesis, glutamate => proline (M00015)
  Lysine biosynthesis, succinyl-DAP pathway, aspartate => lysine (M00016)
  Isoleucine biosynthesis, threonine => 2-oxobutanoate => isoleucine (M00570)
  Leucine biosynthesis, 2-oxoisovalerate => 2-oxoisocaproate (M00432)
